Starch and sucrose metabolism in Thermotoga maritima (strain ATCC 43589 / MSB8 / DSM 3109 / JCM 10099)
Subsystem of Path2Models BMID000000140535, a genome-scale metabolic model of Thermotoga maritima (strain ATCC 43589 / MSB8 / DSM 3109 / JCM 10099). It holds 19 reactions and 30 genes.
The model assigns no subsystems; reactions are grouped by the KEGG pathway of their KEGG reaction, so a group may be only a fragment of its pathway. Arrows are two-way because the pipeline did not curate directions.

1. alpha-D-Glucose 6-phosphate ketol-isomerase (MNXR35757_i), EC 5.3.1.9
   beta-D-fructofuranose 6-phosphate(2-) <=> alpha-D-glucose 6-phosphate(2-)  (intracellular)
   Genes: TM1385 or MetaCyc_GC6P_1420_MONOMER
   KEGG R02740

2. ATP:alpha-D-glucose 6-phosphotransferase (MNXR14890_i), EC 2.7.1.1, 2.7.1.2
   H(+) + alpha-D-glucose 6-phosphate(2-) + ADP <=> ATP + alpha-D-glucose  (intracellular)
   Genes: TM1469
   KEGG R01786

3. sucrose alpha-glucohydrolase (MNXR11052_i), EC 3.2.1.20, 3.2.1.21, 3.2.1.22, 3.2.1.26, 3.2.1.48
   sucrose + H2O <=> beta-D-fructofuranose + alpha-D-glucose  (intracellular)
   Genes: TM0434 or TM0752 or TM1414 or MetaCyc_GC6P_1451_MONOMER
   KEGG R00802, R06088

4. D-Glucoside glucohydrolase (MNXR59493_i), EC 3.2.1.21
   H2O + D-glucoside <=> a primary alcohol + alpha-D-glucose  (intracellular)
   Genes: TM0025 or TM0076
   KEGG R03527

5. beta-D-glucuronoside glucuronosohydrolase (MNXR59258_i), EC 3.2.1.31
   acceptor beta-D-glucuronoside + H2O <=> D-glucopyranuronate + a primary alcohol  (intracellular)
   Genes: TM1062
   KEGG R01478

6. maltose glucohydrolase (MNXR14508_i), EC 3.2.1.20
   maltose + H2O <=> 2 alpha-D-glucose  (intracellular)
   Genes: TM0434 or TM0752 or TM0364
   KEGG R00028, R06084

7. alpha-D-Glucose 6-phosphate phosphohydrolase (MNXR14892_i), EC 3.1.3.9
   H2O + alpha-D-glucose 6-phosphate(2-) <=> phosphate + alpha-D-glucose  (intracellular)
   Genes: TM1469
   KEGG R01788

8. ATP:D-fructose 6-phosphotransferase (MNXR35952_i), EC 2.7.1.1, 2.7.1.4
   H(+) + ADP + beta-D-fructofuranose 6-phosphate(2-) <=> beta-D-fructofuranose + ATP  (intracellular)
   Genes: TM0296 or MetaCyc_GC6P_309_MONOMER
   KEGG R00760, R00867

9. Sucrose 6-phosphate fructohydrolase (MNXR57585_i), EC 3.2.1.26, 3.2.1.-
   H2O + Sucrose 6-phosphate <=> beta-D-fructofuranose + alpha-D-glucose 6-phosphate(2-)  (intracellular)
   Genes: TM1414
   KEGG R03921

10. alpha-D-Glucose 1-phosphate 1,6-phosphomutase (MNXR34277_i), EC 5.4.2.10, 5.4.2.2, 5.4.2.5, 5.4.2.6, 5.4.2.8
   alpha-D-glucose 6-phosphate(2-) <=> alpha-D-glucose 1-phosphate(2-)  (intracellular)
   Genes: MetaCyc_GC6P_796_MONOMER
   KEGG R00959

11. ATP:alpha-D-glucose-1-phosphate adenylyltransferase (MNXR33815_i), EC 2.7.7.27
   H(+) + ATP + alpha-D-glucose 1-phosphate(2-) <=> diphosphate(3-) + ADP-D-glucose  (intracellular)
   Genes: TM0239 or TM0240 or MetaCyc_GC6P_252_MONOMER or MetaCyc_GC6P_253_MONOMER
   KEGG R00948

12. ADP-glucose:1,4-alpha-D-glucan 4-alpha-D-glucosyltransferase (MNXR59368_i), EC 2.4.1.21
   linear maltodextrin + ADP <=> ADP-D-glucose + linear maltodextrin  (intracellular)
   Genes: TM0895
   KEGG R02421, R06049

13. 1,4-alpha-D-Glucan:1,4-alpha-D-glucan 4-alpha-D-glycosyltransferase (MNXR59801_i), EC 2.4.1.25
   maltose <=> D-glucopyranose + linear maltodextrin  (intracellular)
   Genes: TM0364 or TM0434 or TM0752
   KEGG R05196, R06069

14. ADP-glucose: D-glucose 1-alpha-D-glucosyltransferase (MNXR8749_i), EC 2.4.1.245
   H(+) + alpha,alpha-trehalose + ADP <=> D-glucopyranose + ADP-D-glucose  (intracellular)
   Genes: TM0392
   KEGG R08946

15. beta-D-Glucose 1-phosphate 1,6-phosphomutase (MNXR6562_i), EC 5.4.2.6
   beta-D-glucose 1-phosphate(2-) <=> beta-D-glucose 6-phosphate(2-)  (intracellular)
   Genes: TM1254 or MetaCyc_GC6P_1285_MONOMER
   KEGG R02728

16. 1,4-beta-D-Glucan glucohydrolase (MNXR35780_i), EC 3.2.1.21
   H2O + Cellulose <=> beta-D-glucose + Cellulose  (intracellular)
   Genes: TM0025 or TM0076
   KEGG R02887, R06077

17. cellobiose glucohydrolase (MNXR14507_i), EC 3.2.1.21
   H2O + cellobiose <=> 2 beta-D-glucose  (intracellular)
   Genes: TM0025 or TM0076
   KEGG R00026

18. 1,4-(1,3;1,4)-beta-D-Glucan 4-glucanohydrolase (MNXR35779_i), EC 3.2.1.4, 3.2.1.91
   H2O + Cellulose <=> cellobiose + Cellulose  (intracellular)
   Genes: TM1048 or TM1049 or TM1050 or TM1524 or TM1751 or TM1752
   KEGG R02886

19. 1,4-alpha-D-Glucan glucanohydrolase (MNXR14946_i), EC 3.2.1.1
   starch <=> starch + H2O  (intracellular)
   Genes: TM1650 or TM1840
   KEGG R02108, R06209

Genes: TM1385, MetaCyc_GC6P_1420_MONOMER, TM1469, TM1062, TM0296, MetaCyc_GC6P_309_MONOMER, TM0025, TM0076, TM1414, TM0434, TM0752, MetaCyc_GC6P_1451_MONOMER, TM1048, TM1049, TM1050, TM1524, TM1751, TM1752, TM0239, TM0240, MetaCyc_GC6P_252_MONOMER, MetaCyc_GC6P_253_MONOMER, TM1254, MetaCyc_GC6P_1285_MONOMER, TM1650, TM1840, TM0364, TM0895, TM0392, MetaCyc_GC6P_796_MONOMER